One subsystem of No description (dengxiao01/model_contorl), a genome-scale metabolic model of Methanocaldococcus jannaschii DSM 2661: 3 reactions and 3 genes.
The model file names no subsystems; reactions are grouped by the subsystem or pathway that their identifiers have in BiGG, VMH, KEGG or MetaCyc, so a group may be only a fragment of its pathway.

1. mnxr122125, EC 6.4.1.9
   ATP + 15,17(3)-seco-F430-17(3)-acid <-> ADP + coenzyme F430 + phosphate  (generic compartment 1)
   Genes: cfbE;MJ0258

2. mnxr189321, EC 6.3.5.12
   Ni-sirohydrochlorin a,c-diamide + 2 H(+) + 2 ADP + 2 L-glutamate + 2 phosphate <-> Ni-sirohydrochlorin + 2 L-glutamine + 2 ATP + 2 H2O  (generic compartment 1)
   Genes: cbiA;cfbB;MJ1421

3. mnxr122121, EC 4.99.1.11
   Ni-sirohydrochlorin + 2 H(+) <-> Ni(2+) + sirohydrochlorin  (generic compartment 1)
   Genes: cbiX;cfbA;MJ0970

Genes: cbiX;cfbA;MJ0970, cfbE;MJ0258, cbiA;cfbB;MJ1421

Subsystem: factor 430 biosynthesis